D-galactose degradation I (Leloir pathway) in Klebsiella oxytoca
Subsystem of Klebsiella_oxytoca_Metacyc (JunGeng/Microbiota-D3), a genome-scale metabolic model of Klebsiella oxytoca. It holds 5 reactions and 6 genes.

- beta-D-galactopyranose <=> alpha-D-galactopyranose in the system. mutarotase;galactose-1-epimerase;Aldose 1-epimerase;aldose-1-epimerase (EC 5.1.3.3), encoded by WP_014228463.1.
- alpha-D-galactopyranose + ATP <=> ADP + alpha-D-galactose 1-phosphate + H+ in the system. galactokinase (EC 2.7.1.6), encoded by WP_032748787.1.
- UDP-alpha-D-glucose + alpha-D-galactose 1-phosphate <=> UDP-alpha-D-galactose + alpha-D-glucopyranose 1-phosphate in the system. galactose-1-phosphate uridylyltransferase;galactose 1-phosphate uridyl transferase;UDP-glucose:alpha-D-galactose-1-phosphate uridylyltransferase (EC 2.7.7.12), encoded by WP_004848986.1.
- UDP-alpha-D-glucose <=> UDP-alpha-D-galactose in the system. UDP-glucose 4-epimerase;UDP-galactose 4-epimerase;UDP-D-glucose/UDP-D-galactose 4-epimerase;UDP-glucose-4-epimerase (EC 5.1.3.2), encoded by WP_004130603.1.
- alpha-D-glucopyranose 1-phosphate <=> D-glucose-6-phosphate in the system. phosphoglucomutase;alpha-phosphoglucomutase (EC 5.4.2.2), encoded by WP_004197675.1 or WP_014228422.1.

Genes: WP_004848986.1, WP_032748787.1, WP_014228463.1, WP_004130603.1, WP_004197675.1, WP_014228422.1